TYROSINE METABOLISM in an organism or community that the file does not name
Subsystem of reduced_model_ZeLa_P4_Bio144 (LewisLabUCSD/iCHO3K), a genome-scale metabolic model of an organism or community that the file does not name. It holds 33 reactions and 35 genes.

reaction | equation | compartment | EC | gene rule | PMID
3,4-Dihydroxyphenylethyleneglycol:NAD+ oxidoreductase | H+ + NADH + 3,4-dihydroxymandelaldehyde <=> NAD+ + 3,4-dihydroxyphenylethyleneglycol | cytosol | 1.1.1.1 | LOC100760081 or LOC100767633 or Adh5 or LOC100759594 or LOC100767061 or Adh7 | -
3,4-Dihydroxymandelaldehyde:NADP+ oxidoreductase | h2o + NADP+ + 3,4-dihydroxymandelaldehyde <=> 2 H+ + NADPH + 3,4-dihydroxymandelate | cytosol | 1.2.1.5 | Aldh3b2 or LOC100755596 or LOC100756470 or LOC100757371 | -
4-(2-Aminoethyl)-1,2-benzenediol:oxygen oxidoreductase(deaminating)(flavin-containing) | h2o + o2 + dopaminium(1+) => ammonium + hydrogen peroxide + 3,4-dihydroxyphenylacetaldehyde | cytosol | 1.4.3.21, 1.4.3.4, 1.4.9.2 | Aoc3 or LOC100771382 or Aoc2 or Maob or LOC100760815 | -
3,4-Dihydroxyphenylacetaldehyde:NAD+ oxidoreductase | h2o + NAD+ + 3,4-dihydroxyphenylacetaldehyde => 2 H+ + NADH + 3-4-dihydroxyphenylacetate | cytosol | - | Aldh1a3 or Aldh3b2 or LOC100756470 or LOC100757371 or LOC100755596 | -
3,4-Dihydroxyphenylacetate:amet O-methyltransferase | s-adenosyl-l-methionine + 3-4-dihydroxyphenylacetate => H+ + s-adenosyl-l-homocysteine + homovanillate | cytosol | 2.1.1.6 | Comt | -
3-Methoxy-4-hydroxyphenylacetaldehyde:NAD+ oxidoreductase | h2o + NAD+ + 3-methoxy-4-hydroxyphenylacetaldehyde <=> 2 H+ + NADH + homovanillate | cytosol | 1.2.1.5 | Aldh1a3 or Aldh3b2 or LOC100756470 or LOC100757371 or LOC100755596 | -
dopamine beta-monooxygenase | H+ + o2 + dopaminium(1+) + l-ascorbate => h2o + norepinephrine + dehydroascorbate | cytosol | 1.14.17.1 | Moxd1 or Dbh | -
noradrenaline N-methyltransferase | s-adenosyl-l-methionine + norepinephrine => H+ + s-adenosyl-l-homocysteine + adrenaline | cytosol | 2.1.1.28 | Pnmt | -
S-Adenosyl-L-methionine:catechol O-methyltransferase | s-adenosyl-l-methionine + adrenaline => H+ + s-adenosyl-l-homocysteine + metanephrine | cytosol | 2.1.1.6 | Comtd1 | -
S-Adenosyl-L-methionine:catechol O-methyltransferase | s-adenosyl-l-methionine + norepinephrine => H+ + s-adenosyl-l-homocysteine + l-normetanephrine | cytosol | 2.1.1.6 | Comt or Comtd1 | -
monoamine oxidase (L-Normetanephrine) | h2o + o2 + l-normetanephrine => ammonium + hydrogen peroxide + 3-methoxy-4-hydroxyphenylglycolaldehyde | cytosol | 1.4.3.4 | LOC100760815 or Maob | -
3-Methoxy-4-hydroxyphenylglycolaldehyde:NAD+ oxidoreductase | h2o + NAD+ + 3-methoxy-4-hydroxyphenylglycolaldehyde => 2 H+ + NADH + 3-methoxy-4-hydroxymandelate | cytosol | 1.2.1.5 | Aldh1a3 or Aldh3b2 or LOC100756470 or LOC100757371 or LOC100755596 | -
Dopamine:amet O-methyltransferase | s-adenosyl-l-methionine + dopaminium(1+) => H+ + s-adenosyl-l-homocysteine + 3-methoxytyramine | cytosol | 2.1.1.6 | Comt | -
3-Methoxytyramine:oxygen oxidoreductase (deaminating) | h2o + o2 + 3-methoxytyramine => ammonium + hydrogen peroxide + 3-methoxy-4-hydroxyphenylacetaldehyde | cytosol | 1.4.3.4 | LOC100760815 or Maob | -
Gamma-Glutamyltransferase | h2o + 5-s-glutathionyl-l-dopa <=> l-glutamate(1-) + 5-s-cysteinylglycine dopa | extracellular space | - | Ggt5 | -
Methylamine oxidase | h2o + o2 + methylamine => ammonium + hydrogen peroxide + formaldehyde | cytosol | 1.4.3.21, 1.4.3.6 | Aoc3 or LOC100763954 or Aoc2 or LOC100771382 | -
formaldehyde dehydrogenase | NAD+ + reduced glutathione + formaldehyde <=> H+ + NADH + s-formylglutathione | cytosol | 1.1.1.284, 1.2.1.1 | Adh5 | -
S-Formylglutathione hydralase | h2o + s-formylglutathione => H+ + reduced glutathione + formate | cytosol | - | Esd | -
RE1916 | reduced glutathione + l-dopaquinone <=> 5-s-glutathionyl-l-dopa | cytosol | - | LOC100750644 | -
RE2296 | reduced glutathione + dopamine o-quinone <=> 5-s-glutathionyl-dopamine | cytosol | - | LOC100750644 | -
RE3095 | hydrogen peroxide + dopaminium(1+) <=> 2 h2o + dopamine o-quinone | cytosol | - | Tpo or Prdx6 | -
5, 6-Dihydroxyindole:Oxygen Oxidoreductase | o2 + 2 5,6-Dihydroxyindole => 2 h2o + 2 indole-5,6-quinone | cytosol | - | LOC100752294 | -
Tyrosine:dopa oxidase (dopaquinone producing 2) | o2 + 2 3,4-dihydroxy-l-phenylalanine; L-Dopa => 2 h2o + 2 l-dopaquinone | cytosol | 1.14.18.1 | LOC100752294 | -
tyrosine transaminase | 2-oxoglutarate + l-tyrosine <=> l-glutamate(1-) + 3-(4-hydroxyphenyl)pyruvate | cytosol | 2.6.1.1, 2.6.1.5, 2.6.1.57 | Got1 or Tat | -
4-Hydroxyphenylpyruvate:oxygen oxidoreductase | o2 + 3-(4-hydroxyphenyl)pyruvate => co2 + homogentisate c8h7o4 | cytosol | 1.13.11.27 | Hpd | -
Homogentisate:oxygen 1,2-oxidoreductase (decyclizing) | o2 + homogentisate c8h7o4 => H+ + 4 maleylacetoacetate c8h6o6 | cytosol | 1.13.11.5 | Hgd | -
Maleylacetoacetate Isomerase | 4 maleylacetoacetate c8h6o6 => 4 fumarylacetoacetate c8h6o6 | cytosol | 5.2.1.2 | Gstz1 | -
fumarylacetoacetase | h2o + 4 fumarylacetoacetate c8h6o6 => fumarate + H+ + acetoacetate | cytosol | 3.7.1.2 | Fah | -
tyrosine transaminase, mitochondrial | 2-oxoglutarate + l-tyrosine <=> l-glutamate(1-) + 3-(4-hydroxyphenyl)pyruvate | mitochondrion | - | Tat or Got2 | -
Iodide:hydrogen-peroxide oxidoreductase 2 | 3-iodo-l-tyrosine + iodine c => H+ + iodide + 3,5-diiodo-l-tyrosine | cytosol | 1.11.1.8 | Tpo | -
Iodide:hydrogen-peroxide oxidoreductase 4 | hydrogen peroxide + 2 3,5-diiodo-l-tyrosine => 2 h2o + 2-aminoacrylate + l-thyroxine | cytosol | 1.11.1.8 | Tpo | -
thyroid peroxidase | 2 H+ + hydrogen peroxide + 2 iodide => 2 h2o + iodine c | cytosol | 1.11.1.8 | Tpo | -
Iodide:hydrogen-peroxide oxidoreductase | l-tyrosine + iodine c => H+ + iodide + 3-iodo-l-tyrosine | cytosol | 1.11.1.8 | Tpo | -